# Pyrimidine Deoxyribonucleosides Degradation (SMP0499558)

Organism: Megasphaera elsdenii DSM 20460
Category: Metabolite Pathway / Metabolic
Propagated by homology from SMP0002075

## Description
The degradation of deoxycytidine starts with deoxycytidine being introduced into the cytosol through either a nupG or nupC symporter. Once inside, it can can be degrade through water,a hydrogen ion and a deoxycytidien deaminsa resultin in the release of a ammonium and a a deoxyuridine. The deoxyuridine is then degraded through a uracil phosphorylase resulting in the release of a deoxyribose 1-phosphate and a uracil. The degradation of thymidine starts with thymidine being introduced into the cytosol through either a nupG or nupC symporter. Thymidine is then degrades through a phosphorylase resulting in the release of a thymine and a deoxyribose 1-phosphate.